Vitamin B6 metabolism in Bacillus amyloliquefaciens (strain ATCC 23350 / DSM 7 / BCRC 11601 / NBRC 15535 / NRRL B-14393)
Subsystem of Path2Models BMID000000141867, a genome-scale metabolic model of Bacillus amyloliquefaciens (strain ATCC 23350 / DSM 7 / BCRC 11601 / NBRC 15535 / NRRL B-14393). It holds 9 reactions and 5 genes.
The model assigns no subsystems; reactions are grouped by the KEGG pathway of their KEGG reaction, so a group may be only a fragment of its pathway. Arrows are two-way because the pipeline did not curate directions.

reaction | equation | compartment | EC | gene rule | PMID
MNXR4534_i: ATP:pyridoxal 5'-phosphotransferase | H(+) + pyridoxamine 5'-phosphate(1-) + ADP ⇌ ATP + pyridoxaminium(1+) | intracellular | 2.7.1.35 | BAMF_3634 | -
MNXR3064_i: pyridoxamine-5'-phosphate phosphohydrolase | H2O + pyridoxamine 5'-phosphate(1-) ⇌ pyridoxaminium(1+) + phosphate | intracellular | 3.1.3.74 | BAMF_3634 | -
MNXR4539_i: ATP:pyridoxine 5'-phosphotransferase | H(+) + pyridoxine 5'-phosphate(2-) + ADP ⇌ ATP + pyridoxine | intracellular | 2.7.1.-, 2.7.1.35 | BAMF_3634 | -
MNXR4141_i: pyridoxine-5'-phosphate phosphohydrolase | H2O + pyridoxine 5'-phosphate(2-) ⇌ pyridoxine + phosphate | intracellular | 3.1.3.74 | BAMF_3634 | -
MNXR239_i: O-Phospho-4-hydroxy-L-threonine phospho-lyase (adding water) | H2O + 4-(phosphonooxy)-L-threonine ⇌ 4-hydroxy-L-threonine + phosphate | intracellular | 4.2.3.1 | BAMF_3029 | -
MNXR32039_i: O-Phospho-4-hydroxy-L-threonine:2-oxoglutarate aminotransferase | 2-oxoglutarate + 4-(phosphonooxy)-L-threonine ⇌ (R)-3-hydroxy-2-oxo-4-(phosphonatoooxy)butanoate + L-glutamate | intracellular | 2.6.1.52 | BAMF_1096 | -
MNXR60414_i: Pyridoxal 5-phosphate synthase | H(+) + pyridoxal 5'-phosphate + 3 H2O + L-glutamate + phosphate ⇌ D-ribulose 5-phosphate(2-) + L-glutamine zwitterion + D-glyceraldehyde 3-phosphate | intracellular | 4.3.3.6 | BAMF_0012 or BAMF_0011 | -
MNXR4538_i: ATP:pyridoxal 5'-phosphotransferase | H(+) + pyridoxal 5'-phosphate + ADP ⇌ ATP + pyridoxal | intracellular | 2.7.1.35 | BAMF_3634 | -
MNXR4543_i: pyridoxal-5'-phosphate phosphohydrolase | pyridoxal + phosphate ⇌ pyridoxal 5'-phosphate + H2O | intracellular | 3.1.3.74 | BAMF_3634 | -

Genes: BAMF_0012, BAMF_0011, BAMF_3634, BAMF_3029, BAMF_1096